SRR9222294.asm1 (Gibbons-Lab/2021_microbiome_course_data): Purine metabolism
Organism: an organism or community that the file does not name
12 reactions and 10 genes.
The model file names no subsystems; reactions are grouped by the subsystem or pathway that their identifiers have in BiGG, VMH, KEGG or MetaCyc, so a group may be only a fragment of its pathway.

reaction | equation | compartment | EC | gene rule | PMID
DGTP:pyruvate 2-O-phosphotransferase, cytosol | DGDP + H+ + Phosphoenolpyruvate → DGTP + Pyruvate | cytosol | 2.7.1.40 | k79_169_12 | -
ANTDR | ATP + Reduced FMN → DATP + FMN C17H19N4O9P + H2O | cytosol | - | k79_99_2 | -
AP3S | ADP + ATP + 4 H+ → P1,P3-Bis(5-adenosyl) triphosphate + Diphosphate | cytosol | - | k79_107_18 | -
TPHAP | H2O + P1,P3-Bis(5-adenosyl) triphosphate → ADP + AMP + 5 H+ | cytosol | - | - | -
Deoxyadenosine kinase | ATP + Deoxyadenosine → ADP + DAMP + H+ | cytosol | 2.7.1.145, 2.7.1.74, 2.7.1.76 | k79_17_19 or k79_79_57 | -
Deoxyguanosine kinase | ATP + Deoxyguanosine → ADP + DGMP + H+ | cytosol | 2.7.1.113, 2.7.1.145, 2.7.1.74 | k79_164_64 or k79_17_18 or k79_79_57 | -
GDPDPKE | ATP + GTP + 6 H+ → AMP + PppGpp | cytosol | - | k79_142_3 or k79_164_145 | -
GDTPR | H2O + PppGpp → 8 H+ + Phosphate + Guanosine 3',5'-bis(diphosphate) | cytosol | - | k79_142_3 or k79_173_33 | -
PPGPPDPE | H2O + PppGpp → GTP + 7 H+ + Diphosphate | cytosol | - | k79_164_145 | -
R1PI | 2-Deoxy-D-ribose 1-phosphate + 2 H+ ⇌ 2-deoxy-alpha-D-ribose 1-phosphate | cytosol | - | - | -
RNTR2_2 | Reduced FMN + GTP → DGTP + FMN C17H19N4O9P + H2O | cytosol | - | k79_99_2 | -
DATP:pyruvate O2-phosphotransferase Purine metabolism EC:2.7.1.40 | DADP + H+ + Phosphoenolpyruvate → DATP + Pyruvate | cytosol | 2.7.1.40 | k79_169_12 | -